Ubiquinone and other terpenoid-quinone biosynthesis in an organism or community that the file does not name
Subsystem of BPE_RA6 (Devlin-Moyer/macaw), a genome-scale metabolic model of an organism or community that the file does not name. It holds 16 reactions and 20 genes.

reaction | equation | compartment | EC | gene rule | PMID
L-tyrosine:2-oxoglutarate aminotransferase | 2-Oxoglutarate + L-Tyrosine <=> L-Glutamate + 3-(4-Hydroxyphenyl)pyruvate | system | 2.6.1.1, 2.6.1.5, 2.6.1.9, 2.6.1.57 | BP1185 or BP1062 or BP2194 or BP1795 or BP2858 or BP3769 | -
4-Hydroxyphenylpyruvate:oxygen oxidoreductase (hydroxylating,decarboxylating) | Oxygen + 3-(4-Hydroxyphenyl)pyruvate <=> CO2 + Homogentisate | system | 1.13.11.27 | BP3040 | -
4-Hydroxybenzoyl-CoA hydrolase | H2O + 4-Hydroxybenzoyl-CoA <=> CoA + 4-Hydroxybenzoate | system | 3.1.2.23 | BP0312 or BP3347 | -
chorismate pyruvate-lyase (4-hydroxybenzoate-forming) | Pyruvate + 4-Hydroxybenzoate <=> Chorismate | system | 4.1.3.40 | BP0981 | -
all-trans-octaprenyl-diphosphate:4-hydroxybenzoate 3-octaprenyltransferase | 4-Hydroxybenzoate + all-trans-Octaprenyl diphosphate <=> Diphosphate + 3-Octaprenyl-4-hydroxybenzoate | system | 2.5.1.39 | BP3684 | -
3-octaprenyl-4-hydroxybenzoate carboxy-lyase | 3-Octaprenyl-4-hydroxybenzoate <=> CO2 + 2-Octaprenylphenol | system | 4.1.1.98 | BP1060 or BP0681 | -
rxn03394 | NADPH + Oxygen + H+ + 2-Octaprenylphenol <=> H2O + NADP+ + 2-Octaprenyl-6-hydroxyphenol | system | 1.14.13.- | BP3269 | -
S-adenosyl-L-methionine:3-(all-trans-octaprenyl)benzene-1,2-diol 2-O-methyltransferase | S-Adenosyl-L-methionine + 2-Octaprenyl-6-hydroxyphenol <=> S-Adenosyl-L-homocysteine + 2-Octaprenyl-6-methoxyphenol | system | 2.1.1.222 | BP0942 | -
R04990 | S-Adenosyl-L-methionine + 2-Octaprenyl-6-methoxy-1,4-benzoquinone <=> S-Adenosyl-L-homocysteine + 2-Octaprenyl-3-methyl-6-methoxy-1,4-benzoquinone | system | 2.1.1.201 | BP0161 or BP3838 | -
S-adenosyl-L-methione:demethylmenaquinone methyltransferase | S-Adenosyl-L-methionine + 2-Demethylmenaquinone <=> S-Adenosyl-L-homocysteine + Menaquinone | system | 2.1.1.163 | BP0161 or BP3838 | -
3-demethylubiquinone-9 3-o-methyltransferase | S-Adenosyl-L-methionine + 2-Octaprenyl-3-methyl-5-hydroxy-6-methoxy-1,4-benzoquinone <=> S-Adenosyl-L-homocysteine + Ubiquinone-8 | system | 2.1.1.64 | BP0942 | -
rxn04674 | S-Adenosyl-L-methionine + 2-Phytyl-1,4-naphthoquinone <=> S-Adenosyl-L-homocysteine + Phylloquinone | system | 2.1.1.163 | BP0161 or BP3838 | -
2-Octaprenyl-3-methyl-6-methoxy-1,4-benzoquinone ,NADPH2:oxygen oxidoreductase | NADPH + Oxygen + H+ + 2-Octaprenyl-3-methyl-6-methoxy-1,4-benzoquinone <=> H2O + NADP+ + 2-Octaprenyl-3-methyl-5-hydroxy-6-methoxy-1,4-benzoquinone | system | 1.14.13.- | BP3269 | -
rxn03396 | NADPH + Oxygen + 2-Octaprenyl-6-methoxyphenol <=> H2O + NADP+ + 2-Octaprenyl-6-methoxy-1,4-benzoquinone | system | 1.14.13.- | BP3269 or BP3413 | -
O-Succinylbenzoate:CoA ligase (AMP-forming) | ATP + CoA + 2-Succinylbenzoate <=> Diphosphate + AMP + 2-Succinylbenzoyl-CoA | system | 6.2.1.26 | BP0778 | -
rxn03392 | NADPH + Oxygen + H+ + 2-Hexaprenyl-3-methyl-6-methoxy-1,4-benzoquinone <=> H2O + NADP+ + 2-Hexaprenyl-3-methyl-5-hydroxy-6-methoxy-1,4-benzoquinone | system | 1.14.13.- | BP3152 | -

Genes: BP1185, BP1062, BP2194, BP1795, BP2858, BP3769, BP0312, BP3347, BP0981, BP3040, BP0778, BP3152, BP1060, BP0681, BP3269, BP0942, BP3413, BP0161, BP3838, BP3684